Amino Sugar and Nucleotide Sugar Metabolism III (SMP0430252)

Organism: Acinetobacter johnsonii SH046
Category: Metabolite Pathway / Metabolic
Propagated by homology from SMP0000914

Description:
The synthesis of amino sugars and nucleotide sugars starts with the phosphorylation of N-Acetylmuramic acid (MurNac) through its transport from the periplasmic space to the cytoplasm. Once in the cytoplasm, MurNac and water undergo a reversible reaction catalyzed by N-acetylmuramic acid 6-phosphate etherase, producing a D-lactic acid and N-Acetyl-D-Glucosamine 6-phosphate. This latter compound can also be introduced into the cytoplasm through a phosphorylating PTS permase in the inner membrane that allows for the transport of N-Acetyl-D-glucosamine from the periplasmic space. N-Acetyl-D-Glucosamine 6-phosphate can also be obtained from chitin dependent reactions. Chitin is hydrated through a bifunctional chitinase to produce chitobiose. This in turn gets hydrated by a beta-hexosaminidase to produce N-acetyl-D-glucosamine. The latter undergoes an atp dependent phosphorylation leading to the production of N-Acetyl-D-Glucosamine 6-phosphate. N-Acetyl-D-Glucosamine 6-phosphate is then be deacetylated in order to produce Glucosamine 6-phosphate through a N-acetylglucosamine-6-phosphate deacetylase. This compound can either be isomerized or deaminated into Beta-D-fructofuranose 6-phosphate through a glucosamine-fructose-6-phosphate aminotransferase and a glucosamine-6-phosphate deaminase respectively. Glucosamine 6-phosphate undergoes a reversible reaction to glucosamine 1 phosphate through a phosphoglucosamine mutase. This compound is then acetylated through a bifunctional protein glmU to produce a N-Acetyl glucosamine 1-phosphate. N-Acetyl glucosamine 1-phosphate enters the nucleotide sugar synthesis by reacting with UTP and hydrogen ion through a bifunctional protein glmU releasing pyrophosphate and a Uridine diphosphate-N-acetylglucosamine.This compound can either be isomerized into a UDP-N-acetyl-D-mannosamine or undergo a reaction with phosphoenolpyruvic acid through UDP-N-acetylglucosamine 1-carboxyvinyltransferase releasing a phosphate and a UDP-N-Acetyl-alpha-D-glucosamine-enolpyruvate. UDP-N-acetyl-D-mannosamine undergoes a NAD dependent dehydrogenation through a UDP-N-acetyl-D-mannosamine dehydrogenase, releasing NADH, a hydrogen ion and a UDP-N-Acetyl-alpha-D-mannosaminuronate, This compound is then used in the production of enterobacterial common antigens. UDP-N-Acetyl-alpha-D-glucosamine-enolpyruvate is reduced through a NADPH dependent UDP-N-acetylenolpyruvoylglucosamine reductase, releasing a NADP and a UDP-N-acetyl-alpha-D-muramate. This compound is involved in the D-glutamine and D-glutamate metabolism.